# Cardiolipin Biosynthesis CL(12:0/14:1(9Z)/18:1(11Z)/24:0) (SMP0005924, PW006722)

Organism: Saccharomyces cerevisiae
Category: Metabolite Pathway / Metabolic

## Reactions
1. Hydrogen Ion + Glycerone phosphate + NADPH => NADP + Glycerol 3-phosphate
2. (2E)-Hexadecenoyl-CoA + Glycerol 3-phosphate => Coenzyme A + 1-palmitoylglycerol 3-phosphate; enzyme: Glycerol-3-phosphate O-acyltransferase (GPT2, SCT1)
3. Palmityl-CoA + 1-palmitoylglycerol 3-phosphate => Coenzyme A + PA(12:0/14:1(9Z)); enzyme: oleoyl-CoA: lysophosphatidate acyltransferase (LOA1, ALE1, TGL4, SLC1, TGL5)
4. Transport: PA(12:0/14:1(9Z)) [Mitochondrial Outer Membrane] => PA(12:0/14:1(9Z)) [Inner Membrane]; transporter: Ups1/Mdm35p heterodimer (UPS1, MDM35)
5. Transport: PA(12:0/14:1(9Z)) [Endoplasmic Reticulum] => PA(12:0/14:1(9Z)) [Mitochondrial Outer Membrane]; transporter: ERMES COMPLEX (MMM1, MDM12, MDM10, MDM34)
6. PA(12:0/14:1(9Z)) + Cytidine triphosphate + Hydrogen Ion => CDP-DG(12:0/14:1(9Z)) + Pyrophosphate; enzyme: Phosphatidate cytidylyltransferase (CDS1, TAM41); EC 2.7.7.41
7. CDP-DG(12:0/14:1(9Z)) + Glycerol 3-phosphate => Cytidine monophosphate + PGP(16:0/16:0) + Hydrogen Ion; enzyme: CDP-diacylglycerol--glycerol-3-phosphate 3-phosphatidyltransferase (PGS1); EC 2.7.8.5
8. Water + PGP(16:0/16:0) => PG(16:0/16:0) + Phosphate; enzyme: Phosphatidylglycerophosphatase GEP4, mitochondrial (GEP4); EC 3.1.3.27
9. CDP-DG(18:1(11Z)/24:0) + PG(16:0/16:0) => Cytidine monophosphate + CL(12:0/14:1(9Z)/18:1(11Z)/24:0) + Hydrogen Ion; enzyme: Cardiolipin synthase (CMP-forming) (CRD1); EC 2.7.8.41
10. CL(12:0/14:1(9Z)/18:1(11Z)/24:0) => CL(12:0/14:1(9Z)/18:1(11Z)/24:0) (the change is not specified)
11. CL(12:0/14:1(9Z)/18:1(11Z)/24:0) => 1-MLCL(0:0/16:0/16:0/16:0); enzyme: lipase Cldp1 (CENPK1137D_3078)
12. 1-MLCL(0:0/16:0/16:0/16:0) => 2-MLCL(16:0/16:0/16:0/0:0)
13. 2-MLCL(16:0/16:0/16:0/0:0) => 2-MLCL(16:0/16:0/16:0/0:0) (the change is not specified)
14. 2-MLCL(16:0/16:0/16:0/0:0) => CL(12:0/14:1(9Z)/18:1(11Z)/24:0); enzyme: transacylase Taz1p (CENPK1137D_1833)

## Proteins
Glycerol-3-phosphate O-acyltransferase 2 (GPT2, P36148); Glycerol-3-phosphate O-acyltransferase 1 (SCT1, P32784); acyl-CoA:lyso-phospholipid acyltransferase (ALE1, Q08548); Probable 1-acyl-sn-glycerol-3-phosphate acyltransferase (SLC1, P33333); Lipase 4 (TGL4, P36165); Lysophosphatidic acid:oleoyl-CoA acyltransferase 1 (LOA1, Q06508); Lipase 5 (TGL5, Q12043); CDP-diacylglycerol--glycerol-3-phosphate 3-phosphatidyltransferase (PGS1, P25578); Phosphatidate cytidylyltransferase, mitochondrial (TAM41, P53230); Phosphatidylglycerophosphatase GEP4, mitochondrial (GEP4, P38812); Protein UPS1, mitochondrial (UPS1, Q05776); Mitochondrial distribution and morphology protein 34 (MDM34, P53083); Phosphatidate cytidylyltransferase (CDS1, P38221); Mitochondrial distribution and morphology protein 35 (MDM35, O60200); Maintenance of mitochondrial morphology protein 1 (MMM1, P41800); Mitochondrial distribution and morphology protein 10 (MDM10, P18409); Mitochondrial distribution and morphology protein 12 (MDM12, Q92328); Cardiolipin synthase (CMP-forming) (CRD1, Q07560); lipase Cldp1 (CENPK1137D_3078, N1P9W4); transacylase Taz1p (CENPK1137D_1833, N1NWI7)

## Metabolites
(2E)-Hexadecenoyl-CoA; 1-MLCL(0:0/16:0/16:0/16:0); 1-palmitoylglycerol 3-phosphate; 2-MLCL(16:0/16:0/16:0/0:0); CDP-DG(12:0/14:1(9Z)); CDP-DG(18:1(11Z)/24:0); CL(12:0/14:1(9Z)/18:1(11Z)/24:0); Coenzyme A; Cytidine monophosphate; Cytidine triphosphate; Glycerol 3-phosphate; Glycerone phosphate; Hydrogen Ion; NADP; NADPH; PA(12:0/14:1(9Z)); PG(16:0/16:0); PGP(16:0/16:0); Palmityl-CoA; Phosphate; Pyrophosphate; Water

## Summary
The biosynthesis of cardiolipin (CL) begins in the endoplasmic reticulum. Glycerone phosphate interacts with an NADPH resulting in the release of NADP and glycerol 3-phosphate. Glycerol 3-phosphate reacts with glycerol-3-phosphate O-acyltransferase resulting in the release of 1-acyl-sn-glycerol 3-phosphate (lysophosphatidic acid or LysoPA). The resulting compound reacts with an acyl-CoA via lysophosphatidate acyltransferase, resulting in the release of a phosphatidic acid (PA or 1,2-diacyl-sn-glycerol 3-phosphate). Phosphatidic acid is transported to the mitochondrial outer membrane. Once in, it gets transported into the mitochondrial inner membrane. The phosphatidic acid reacts with cytidine triphosphate through a phosphatidate cytidyltransferase resulting in the release of a CDP-diacylglycerol (CDP-DG). The resulting compound reacts with a glycerol 3-phosphate through a CDP-diacylglycerol-glycerol-3-phosphate 3-phosphatidyltransferase resulting in the release of cytidine monophosphate and phosphatidylglycerophosphate (PGP). PGP reacts with phosphatidylglycerophosphatase GEP4 resulting in the release of phosphatidylglycerol (PG). PG reacts with a CDP-DG through a cardiolipin synthase resulting in the release of CL and cytidine monophosphate. Cardiolipin remodelling begins with the removal of an acyl chain to form 1-monolysocardiolipin (1-MLCL) via the lipase Cld1p. This is followed by the enzyme Taz1p transferring an acyl chain from a phospholipid (e.g. phosphatidylcholine) to reform cardiolipin.

## References
PMID 8196651, PMID 7961476, PMID 15210723, PMID 7476212, PMID 8789261, PMID 9169874, PMID 11544256, PMID 8196765, PMID 24374639, PMID 7608137, PMID 1332308, PMID 8972579, PMID 8203164